One subsystem of Ochrobactrum_SEED_model (davidarturolr/BCOM4102), a genome-scale metabolic model of an organism or community that the file does not name: 10 reactions and 10 genes.
The model file names no subsystems; reactions are grouped by the subsystem or pathway that their identifiers have in BiGG, VMH, KEGG or MetaCyc, so a group may be only a fragment of its pathway.

1. ATP:D-glucuronate 1-phosphotransferase, EC 2.7.1.43
   ATP + Glucuronate <=> ADP + H+ + 1-Phospho-alpha-D-glucuronate  (cytosol_0)
   Genes: fig|6666666.757263.peg.451

2. D xylose aldose ketose isomerase, EC 5.3.1.5
   Xylose <=> D-Lyxulose  (cytosol_0)
   Genes: fig|6666666.757263.peg.844

3. ATP:D-xylulose 5-phosphotransferase, EC 2.7.1.17
   ATP + D-Lyxulose <=> ADP + H+ + D-Xylulose5-phosphate  (cytosol_0)
   Genes: fig|6666666.757263.peg.751 or fig|6666666.757263.peg.845

4. UTP:alpha-D-glucose-1-phosphate uridylyltransferase, EC 2.7.7.9
   UTP + Glucose-1-phosphate <=> PPi + UDP-glucose  (cytosol_0)
   Genes: fig|6666666.757263.peg.603

5. D-Altronate:NAD+ 3-oxidoreductase, EC 1.1.1.58
   NAD + D-Altronate <=> NADH + H+ + D-Tagaturonate  (cytosol_0)
   Genes: fig|6666666.757263.peg.1408

6. 2,5-dioxopentanoate:NADP+ 5-oxidoreductase, EC 1.2.1.26, 1.2.1.3
   H2O + NADP + 2,5-Dioxopentanoate => NADPH + 2-Oxoglutarate + 2 H+  (cytosol_0)
   Genes: fig|6666666.757263.peg.697

7. L-Arabitol:NADP+ 1-oxidoreductase, EC 1.1.1.21
   NADP + L-Lyxitol <=> NADPH + H+ + L-Arabinose  (cytosol_0)
   Genes: fig|6666666.757263.peg.480

8. L Arabinose aldose ketose isomerase, EC 5.3.1.4
   L-Arabinose <=> L-Ribulose  (cytosol_0)
   Genes: fig|6666666.757263.peg.267

9. Ribitol:NAD+ 2-oxidoreductase, EC 1.1.1.56
   NAD + Ribitol <=> NADH + H+ + D-Ribulose  (cytosol_0)
   Genes: fig|6666666.757263.peg.450 or fig|6666666.757263.peg.450

10. ATP:D-ribulose 5-phosphotransferase, EC 2.7.1.16, 2.7.1.47
   ATP + D-Ribulose <=> ADP + H+ + D-Ribulose5-phosphate  (cytosol_0)
   Genes: fig|6666666.757263.peg.451

Subsystem: Pentose and glucuronate interconversions